One subsystem of AGORA2 Acinetobacter baumannii AB 909 01 7, a genome-scale metabolic model of Acinetobacter baumannii AB 909 01 7, version 2.01: 3 reactions and 7 genes.

1. Superoxide Dismutase, EC 1.15.1.1
   2 H+ + 2 superoxide -> Hydrogen peroxide + O2  (cytosol)
   Genes: B765_RS0117725 or B765_RS0114330
   KEGG R00275; MetaNetX MNXR104498

2. hydrogen peroxide reductase (thioredoxin), EC 1.11.1.7
   Hydrogen peroxide + Reduced thioredoxin -> 2 H2O + Oxidized thioredoxin  (cytosol)
   Genes: B765_RS0105630 or B765_RS0108275
   MetaNetX MNXR84323

3. Hydrogen-Peroxide:Hydrogen-Peroxide Oxidoreductase Ec:1.11.1.6
   2 Hydrogen peroxide -> 2 H2O + O2  (cytosol)
   Genes: B765_RS0107950 or B765_RS0115370 or B765_RS0101300
   MetaNetX MNXR1045

Subsystem: ROS detoxification